One subsystem of Generated by homology with MetaCyc database (JunGeng/Microbiota-D3), a genome-scale metabolic model of Veillonella sp. oral taxon 158 str. F0412: 5 reactions and 4 genes.

- IMP + H2O <=> 5-formamido-1-(5-phospho-D-ribosyl)-imidazole-4-carboxamide in the system. inosine monophosphate cyclohydrolase;IMP cyclohydrolase (EC 3.5.4.10), encoded by WP_009352002.1.
- 5-amino-1-(5-phospho-D-ribosyl)imidazole-4-carboxamide + FORMYL-THF-GLU-N <=> 5-formamido-1-(5-phospho-D-ribosyl)-imidazole-4-carboxamide + H4PteGlun in the system. phosphoribosylaminoimidazolecarboxamide formyltransferase;AICAR transformylase;aminoimidazole carboxamide ribonucleotide formyltransferase (EC 2.1.2.3), encoded by WP_009352002.1.
- N5-carboxyaminoimidazole ribonucleotide => 5-amino-1-(5-phospho-D-ribosyl)imidazole-4-carboxylate in the system. N5-carboxyaminoimidazole ribonucleotide mutase (EC 5.4.99.18), encoded by WP_009351999.1. PMID 8117684.
- ATP + L-aspartate + 5-amino-1-(5-phospho-D-ribosyl)imidazole-4-carboxylate => ADP + 5'-phosphoribosyl-4-(N-succinocarboxamide)-5-aminoimidazole + H+ + phosphate in the system. phosphoribosylaminoimidazole-succinocarboxamide synthase;phosphoribosylamidoimidazole-succinocarboxamide synthetase (EC 6.3.2.6), encoded by WP_009351829.1.
- 5'-phosphoribosyl-4-(N-succinocarboxamide)-5-aminoimidazole <=> 5-amino-1-(5-phospho-D-ribosyl)imidazole-4-carboxamide + fumarate in the system. adenylosuccinate lyase;SAICAR lyase;5'-phosphoribosyl-4-(N-succinocarboxamide)-5-aminoimidazole lyase (EC 4.3.2.2), encoded by WP_009352351.1.

Subsystem: inosine-5'-phosphate biosynthesis I